AGORA2 Salmonella enterica subsp enterica serovar Montevideo str 531954: Glycerophospholipid metabolism (part 1 of 2)
Organism: Salmonella enterica subsp enterica serovar Montevideo str 531954
203 reactions and 62 genes.

- 2-Acyl-1-(1-Alkenyl)-Sn-Glycero-3-Phosphate + H2O <-> 1-Alkenyl-2-acylglycerol + 2 H+ + phosphate in the cytosol. 2-Acyl-1-(1-alkenyl)-sn-glycero-3-phosphate hydrolase, encoded by WP_000830105.1.
- 1-Alkenyl-2-acylglycerol + CDPcholine <-> Choline plasmalogen + CMP + H+ in the cytosol. CDPcholine:1-alkenyl-2-acylglycerol cholinephosphotransferase, encoded by WP_000039998.1.
- 1-alkyl-sn-glycerol 3-phosphate(1-) + Acetyl-CoA + H+ <-> 2-Acetyl-1-alkyl-sn-glycero-3-phosphate + CoA in the cytosol. Acetyl-CoA:1-alkyl-sn-glycero-3-phosphate 2-O-acetyltransferase, encoded by WP_001263885.1 or SEEM954_RS32790.
- 14-methyl-hexa-decanoyl-ACP + CoA <-> acyl carrier protein + fa12coa,Anteiso-C17:0 CoA Anteisoheptadecanoyl-CoA in the cytosol. 14-methyl-hexa-decanoyl-ACP[acyl-carrier-protein] transferase (EC 2.3.1.180), encoded by SEEM954_RS32130. MetaNetX MNXR53361.
- 2-methylbutanoyl-CoA(4-) + acyl carrier protein <-> 2-methylbutanoyl-ACP,2-methylbutyryl-ACP + CoA in the cytosol. 2-methylbutanoyl-CoA[acyl-carrier-protein] transferase (EC 2.3.1.180), encoded by SEEM954_RS32130. MetaNetX MNXR53357.
- 12-methyl-tetra-decanoyl-ACP + CoA <-> acyl carrier protein + fa4coa,Anteiso-C15:0 CoA Anteisopentadecanoyl-CoA in the cytosol. 12-methyl-tetra-decanoyl-ACP[acyl-carrier-protein] transferase (EC 2.3.1.180), encoded by SEEM954_RS32130. MetaNetX MNXR53360.
- acyl carrier protein + isobutyryl-CoA(4-) <-> 2-methylpropionyl-ACP,isobutyryl-ACP + CoA in the cytosol. 2-methylpropionyl-CoA[acyl-carrier-protein] transferase (EC 2.3.1.180), encoded by SEEM954_RS32130. MetaNetX MNXR53359.
- 14-methyl-pentadecanoyl-ACP + CoA <-> acyl carrier protein + fa6coa,Iso-C16:0 CoA Isohexadecanoyl-CoA in the cytosol. 14-methyl-pentadecanoyl-ACP[acyl-carrier-protein] transferase (EC 2.3.1.180), encoded by SEEM954_RS32130. MetaNetX MNXR53365.
- 15-methyl-hexa-decanoyl-ACP + CoA <-> acyl carrier protein + fa11coa, Iso-C17:0 CoA Isoheptadecanoyl-CoA in the cytosol. 15-methyl-hexa-decanoyl-ACP[acyl-carrier-protein] transferase (EC 2.3.1.180), encoded by SEEM954_RS32130. MetaNetX MNXR53363.
- 13-methyl-tetra-decanoyl-ACP + CoA <-> acyl carrier protein + fa3coa,Iso-C15:0 CoA Isopentadecanoyl-CoA in the cytosol. 13-methyl-tetra-decanoyl-ACP[acyl-carrier-protein] transferase (EC 2.3.1.180), encoded by SEEM954_RS32130. MetaNetX MNXR53362.
- 12-methyl-tridecanoyl-ACP + CoA <-> acyl carrier protein + fa1coa,Iso-C14:0 CoA Isotetradecanoyl-CoA in the cytosol. 12-methyl-tridecanoyl-ACP[acyl-carrier-protein] transferase (EC 2.3.1.180), encoded by SEEM954_RS32130. MetaNetX MNXR53364.
- acyl carrier protein + Isovaleryl-CoA <-> 3-methylbutanoyl-ACP,isovaleryl-ACP + CoA in the cytosol. 3-methylbutanoyl-CoA[acyl-carrier-protein] transferase (EC 2.3.1.180), encoded by SEEM954_RS32130. MetaNetX MNXR53358.
- CoA + Palmitoyl-ACP (n-C16:0ACP) <-> acyl carrier protein + Palmitoyl-CoA (n-C16:0CoA) in the cytosol. hexadecanoyl-ACP[acyl-carrier-protein] transferase (EC 2.3.1.180), encoded by SEEM954_RS32130. MetaNetX MNXR78083.
- CoA + Octadecanoyl-ACP (n-C18:0ACP) <-> acyl carrier protein + Stearoyl-CoA (n-C18:0CoA) in the cytosol. stearyl-ACP[acyl-carrier-protein] transferase (EC 2.3.1.180), encoded by SEEM954_RS32130. MetaNetX MNXR53368.
- CoA + Myristoyl-ACP (n-C14:0ACP) <-> acyl carrier protein + Tetradecanoyl-CoA (n-C14:0CoA) in the cytosol. tetradecanoyl-ACP[acyl-carrier-protein] transferase (EC 2.3.1.180), encoded by SEEM954_RS32130. MetaNetX MNXR53366.
- 1-tetradecanoyl-sn-glycerol 3-phosphate + Tetradecanoyl-CoA (n-C14:0CoA) -> CoA + 1,2-ditetradecanoyl-sn-glycerol 3-phosphate in the cytosol. myristoyl-1-acylglycerol-3-phosphate O-acyltransferase (EC 2.3.1.51), encoded by SEEM954_RS42060. MetaNetX MNXR94333.
- CTP + H+ + 1,2-ditetradecanoyl-sn-glycerol 3-phosphate -> CDP-1,2-ditetradecanoylglycerol + Diphosphate in the cytosol. CDP-diacylglycerol synthetase (n-C14:0) (EC 2.7.7.41), encoded by WP_000922425.1 or SEEM954_RS36335. MetaNetX MNXR82152.
- CDP-1,2-ditetradecanoylglycerol + H2O -> CMP + 2 H+ + 1,2-ditetradecanoyl-sn-glycerol 3-phosphate in the cytosol. CDP-Diacylglycerol pyrophostatase (n-C14:0) (EC 3.6.1.26), encoded by SEEM954_RS26095. MetaNetX MNXR81884.
- CDP-1,2-ditetradecanoylglycerol + Glycerol 3-phosphate -> CMP + H+ + Phosphatidylglycerophosphate (ditetradecanoyl, n-C14:0) in the cytosol. Phosphatidylglycerol synthase (n-C14:0) (EC 2.7.8.5), encoded by SEEM954_RS36855 or WP_001160195.1. MetaNetX MNXR69693.
- H2O + Phosphatidylglycerophosphate (ditetradecanoyl, n-C14:0) -> Phosphatidylglycerol (ditetradecanoyl, n-C14:0) + phosphate in the cytosol. phosphatidylglycerol phosphate phosphatase (n-C14:0) (EC 3.1.3.27), encoded by (SEEM954_RS28940 or WP_000154059.1) or (WP_000948651.1 or SEEM954_RS34795). MetaNetX MNXR94243.
- 2 Phosphatidylglycerol (ditetradecanoyl, n-C14:0) <-> cardiolipin (tetratetradecanoyl, n-C14:0) + Glycerol in the cytosol. myristoyl-cardiolipin synthase (EC 2.7.8.-), encoded by SEEM954_RS30770 or SEEM954_RS34935. MetaNetX MNXR94338.
- 2 Phosphatidylglycerol (dihexadecanoyl, n-C16:0) <-> cardiolipin (tetrahexadecanoyl, n-C16:0) + Glycerol in the cytosol. palmitoyl-cardiolipin synthase (EC 2.7.8.-), encoded by SEEM954_RS30770 or SEEM954_RS34935. MetaNetX MNXR80553.
- 2 Phosphatidylglycerol (dioctadecanoyl, n-C18:0) <-> cardiolipin (tetraoctadecanoyl, n-C18:0) + Glycerol in the cytosol. stearoyl-cardiolipin synthase (EC 2.7.8.-), encoded by SEEM954_RS34935 or SEEM954_RS30770. MetaNetX MNXR80555.
- 2 Phosphatidylglycerol (12-methyl-tetradecanoyl, anteiso-C15) <-> cardiolipin (12-methyl-tetradecanoyl, anteiso-C15) + Glycerol in the cytosol. anteisopentadecanoyl-cardiolipin synthase (EC 2.7.8.-), encoded by SEEM954_RS34935 or SEEM954_RS30770. MetaNetX MNXR80560.
- 2 Phosphatidylglycerol (14-methyl-hexadecanoyl, anteiso-C17) <-> cardiolipin (14-methyl-hexadecanoyl, anteiso-C17) + Glycerol in the cytosol. anteisoheptadecanoyl-cardiolipin synthase (EC 2.7.8.-), encoded by SEEM954_RS30770 or SEEM954_RS34935. MetaNetX MNXR80557.
- 2 Phosphatidylglycerol (12-methyltridecanoyl, iso-C14) <-> cardiolipin (12-methyl-tridecanoyl, iso-C14) + Glycerol in the cytosol. isotetradecanoyl-cardiolipin synthase (EC 2.7.8.-), encoded by SEEM954_RS30770 or SEEM954_RS34935. MetaNetX MNXR80558.
- 2 Phosphatidylglycerol (13-methyltetradecanoyl, iso-C15) <-> cardiolipin (13-methyl-tetradecanoyl, iso-C15) + Glycerol in the cytosol. isopentadecanoyl-cardiolipin synthase (EC 2.7.8.-), encoded by SEEM954_RS30770 or SEEM954_RS34935. MetaNetX MNXR80559.
- 2 Phosphatidylglycerol (14-methylpentadecanoyl, iso-C16) <-> cardiolipin (14-methyl-pentadecanoyl, iso-C16) + Glycerol in the cytosol. isohexadecanoyl-cardiolipin synthase (EC 2.7.8.-), encoded by SEEM954_RS30770 or SEEM954_RS34935. MetaNetX MNXR80561.
- 2 Phosphatidylglycerol (15-methyl-hexadecanoyl, iso-C17) <-> cardiolipin (15-methyl-hexadecanoyl, iso-C17) + Glycerol in the cytosol. isoheptadecanoyl-cardiolipin synthase (EC 2.7.8.-), encoded by SEEM954_RS34935 or SEEM954_RS30770. MetaNetX MNXR80556.
- Glycerol + NAD+ -> glycerone + H+ + NADH in the cytosol. Glycerol dehydrogenase (EC 1.1.1.6), encoded by (SEEM954_RS26300 or SEEM954_RS29910 or WP_000374041.1) or (SEEM954_RS26300 or SEEM954_RS29910 or WP_000374041.1). MetaNetX MNXR69172.
- ATP + Glycerol -> ADP + Glycerol 3-phosphate + H+ in the cytosol. Glycerol Kinase (EC 2.7.1.30), encoded by WP_000136809.1 or SEEM954_RS26200. Rhea 21647; KEGG R00847; MetaNetX MNXR100348.
- Dodecanoyl-ACP (n-C12:0ACP) + Glycerol 3-phosphate -> 1-acyl-sn-glycerol 3-phosphate(2-) + acyl carrier protein in the cytosol. glycerol-3-phosphate acyltransferase (C12:0) (EC 2.3.1.15), encoded by (SEEM954_RS26820 or WP_001272785.1) or (SEEM954_RS32120 and SEEM954_RS22145). MetaNetX MNXR55513.
- 1-acyl-sn-glycerol 3-phosphate(2-) + Dodecanoyl-ACP (n-C12:0ACP) -> acyl carrier protein + 1,2-didodecanoyl-sn-glycerol 3-phosphate in the cytosol. 1-tetradecanoyl-sn-glycerol 3-phosphate O-acyltransferase (n-C12:0) (EC 2.3.1.51), encoded by SEEM954_RS42060. MetaNetX MNXR68311.
- CTP + H+ + 1,2-didodecanoyl-sn-glycerol 3-phosphate -> CDP-1,2-didodecanoylglycerol + Diphosphate in the cytosol. CDP-diacylglycerol synthetase (n-C12:0) (EC 2.7.7.41), encoded by SEEM954_RS36335 or WP_000922425.1. MetaNetX MNXR68647.
- CDP-1,2-didodecanoylglycerol + H2O -> CMP + 2 H+ + 1,2-didodecanoyl-sn-glycerol 3-phosphate in the cytosol. CDP-Diacylglycerol pyrophostatase (n-C12:0) (EC 3.6.1.26), encoded by SEEM954_RS26095. MetaNetX MNXR68488.
- CDP-1,2-didodecanoylglycerol + Glycerol 3-phosphate -> CMP + H+ + Phosphatidylglycerophosphate (didodecanoyl, n-C12:0) in the cytosol. Phosphatidylglycerol synthase (n-C12:0) (EC 2.7.8.5), encoded by WP_001160195.1 or SEEM954_RS36855. MetaNetX MNXR69692.
- H2O + Phosphatidylglycerophosphate (didodecanoyl, n-C12:0) -> Phosphatidylglycerol (didodecanoyl, n-C12:0) + phosphate in the cytosol. phosphatidylglycerol phosphate phosphatase (n-C14:0) (EC 3.1.3.27), encoded by (SEEM954_RS28940 or WP_000154059.1) or (WP_000948651.1 or SEEM954_RS34795). MetaNetX MNXR69680.
- CDP-1,2-didodecanoylglycerol + L-serine -> CMP + H+ + phosphatidylserine (didodecanoyl, n-C12:0) in the cytosol. Phosphatidylserine syntase (n-C12:0) (EC 2.7.8.8), encoded by SEEM954_RS39925. MetaNetX MNXR69812.
- H+ + phosphatidylserine (didodecanoyl, n-C12:0) -> CO2 + phosphatidylethanolamine (didodecanoyl, n-C12:0) in the cytosol. Phosphatidylserine decarboxylase (n-C12:0) (EC 4.1.1.65), encoded by SEEM954_RS27500. MetaNetX MNXR84034.
- 1-acyl-sn-glycerol 3-phosphate(2-) + H2O -> laurate + Glycerol 3-phosphate + H+ in the cytosol. Lysophospholipase L1 (2-acylglycerophosphotidate, n-C12:0) (EC 3.1.1.5), encoded by SEEM954_RS25620 or WP_000487685.1. MetaNetX MNXR3269.
- Glycerol 3-phosphate + Myristoyl-ACP (n-C14:0ACP) -> 1-tetradecanoyl-sn-glycerol 3-phosphate + acyl carrier protein in the cytosol. glycerol-3-phosphate acyltransferase (C14:0) (EC 2.3.1.15), encoded by (WP_001272785.1 or SEEM954_RS26820) or (SEEM954_RS32120 and SEEM954_RS22145). MetaNetX MNXR69065.
- 1-tetradecanoyl-sn-glycerol 3-phosphate + Myristoyl-ACP (n-C14:0ACP) -> acyl carrier protein + 1,2-ditetradecanoyl-sn-glycerol 3-phosphate in the cytosol. 1-tetradecanoyl-sn-glycerol 3-phosphate O-acyltransferase (n-C14:0) (EC 2.3.1.51), encoded by SEEM954_RS42060. MetaNetX MNXR81582.
- 1-tetradecanoyl-sn-glycerol 3-phosphate + H2O -> Glycerol 3-phosphate + H+ + tetradecanoate (n-C14:0) in the cytosol. Lysophospholipase L1 (2-acylglycerophosphotidate, n-C14:0) (EC 3.1.1.5), encoded by SEEM954_RS25620 or WP_000487685.1. MetaNetX MNXR3270.
- Glycerol 3-phosphate + cis-tetradec-7-enoyl-[acyl-carrier protein] (n-C14:1) -> 1-tetradec-7-enoyl-sn-glycerol 3-phosphate + acyl carrier protein in the cytosol. glycerol-3-phosphate acyltransferase (C14:1) (EC 2.3.1.15), encoded by (WP_001272785.1 or SEEM954_RS26820) or (SEEM954_RS32120 and SEEM954_RS22145). MetaNetX MNXR69066.
- 1-tetradec-7-enoyl-sn-glycerol 3-phosphate + cis-tetradec-7-enoyl-[acyl-carrier protein] (n-C14:1) -> acyl carrier protein + 1,2-ditetradec-7-enoyl-sn-glycerol 3-phosphate in the cytosol. 1-tetradec-7-enoyl-sn-glycerol 3-phosphate O-acyltransferase (n-C14:1) (EC 2.3.1.51), encoded by SEEM954_RS42060. MetaNetX MNXR68313.
- CTP + H+ + 1,2-ditetradec-7-enoyl-sn-glycerol 3-phosphate -> CDP-1,2-ditetradec-7-enoylglycerol + Diphosphate in the cytosol. CDP-diacylglycerol synthetase (n-C14:1) (EC 2.7.7.41), encoded by SEEM954_RS36335 or WP_000922425.1. MetaNetX MNXR68649.
- CDP-1,2-ditetradec-7-enoylglycerol + H2O -> CMP + 2 H+ + 1,2-ditetradec-7-enoyl-sn-glycerol 3-phosphate in the cytosol. CDP-Diacylglycerol pyrophostatase (n-C14:1) (EC 3.6.1.26), encoded by SEEM954_RS26095. MetaNetX MNXR68490.
- CDP-1,2-ditetradec-7-enoylglycerol + Glycerol 3-phosphate -> CMP + H+ + Phosphatidylglycerophosphate (ditetradec-7-enoyl, n-C14:1) in the cytosol. Phosphatidylglycerol synthase (n-C14:1) (EC 2.7.8.5), encoded by WP_001160195.1 or SEEM954_RS36855. MetaNetX MNXR69694.
- H2O + Phosphatidylglycerophosphate (ditetradec-7-enoyl, n-C14:1) -> Phosphatidylglycerol (ditetradec-7-enoyl, n-C14:1) + phosphate in the cytosol. phosphatidylglycerol phosphate phosphatase (n-C14:1) (EC 3.1.3.27), encoded by (SEEM954_RS28940 or WP_000154059.1) or (WP_000948651.1 or SEEM954_RS34795). MetaNetX MNXR94244.
- CDP-1,2-ditetradec-7-enoylglycerol + L-serine -> CMP + H+ + phosphatidylserine (ditetradec-7-enoyl, n-C14:1) in the cytosol. Phosphatidylserine syntase (n-C14:1) (EC 2.7.8.8), encoded by SEEM954_RS39925. MetaNetX MNXR69814.
- H+ + phosphatidylserine (ditetradec-7-enoyl, n-C14:1) -> CO2 + phosphatidylethanolamine (ditetradec-7-enoyl, n-C14:1) in the cytosol. Phosphatidylserine decarboxylase (n-C14:1) (EC 4.1.1.65), encoded by SEEM954_RS27500. MetaNetX MNXR94266.
- 1-tetradec-7-enoyl-sn-glycerol 3-phosphate + H2O -> Glycerol 3-phosphate + H+ + tetradecenoate (n-C14:1) in the cytosol. Lysophospholipase L1 (2-acylglycerophosphotidate, n-C14:1) (EC 3.1.1.5), encoded by WP_000487685.1 or SEEM954_RS25620. MetaNetX MNXR69333.
- Glycerol 3-phosphate + Palmitoyl-ACP (n-C16:0ACP) -> 1-hexadecanoyl-sn-glycerol 3-phosphate + acyl carrier protein in the cytosol. glycerol-3-phosphate acyltransferase (C16:0) (EC 2.3.1.15), encoded by (SEEM954_RS26820 or WP_001272785.1) or (SEEM954_RS32120 and SEEM954_RS22145). MetaNetX MNXR69067.
- 1-hexadecanoyl-sn-glycerol 3-phosphate + Palmitoyl-CoA (n-C16:0CoA) -> CoA + 1,2-dihexadecanoyl-sn-glycerol 3-phosphate in the cytosol. palmitoyl-1-acylglycerol-3-phosphate O-acyltransferase (EC 2.3.1.51), encoded by SEEM954_RS42060. MetaNetX MNXR94332.
- CTP + H+ + 1,2-dihexadecanoyl-sn-glycerol 3-phosphate -> CDP-1,2-dihexadecanoylglycerol + Diphosphate in the cytosol. CDP-diacylglycerol synthetase (n-C16:0) (EC 2.7.7.41), encoded by SEEM954_RS36335 or WP_000922425.1. MetaNetX MNXR82153.
- CDP-1,2-dihexadecanoylglycerol + H2O -> CMP + 2 H+ + 1,2-dihexadecanoyl-sn-glycerol 3-phosphate in the cytosol. CDP-Diacylglycerol pyrophostatase (n-C16:0) (EC 3.6.1.26), encoded by SEEM954_RS26095. MetaNetX MNXR81885.
- CDP-1,2-dihexadecanoylglycerol + Glycerol 3-phosphate -> CMP + H+ + Phosphatidylglycerophosphate (dihexadecanoyl, n-C16:0) in the cytosol. Phosphatidylglycerol synthase (n-C16:0) (EC 2.7.8.5), encoded by WP_001160195.1 or SEEM954_RS36855. MetaNetX MNXR69695.
- H2O + Phosphatidylglycerophosphate (dihexadecanoyl, n-C16:0) -> Phosphatidylglycerol (dihexadecanoyl, n-C16:0) + phosphate in the cytosol. phosphatidylglycerol phosphate phosphatase (n-C16:0) (EC 3.1.3.27), encoded by (WP_000154059.1 or SEEM954_RS28940) or (WP_000948651.1 or SEEM954_RS34795). MetaNetX MNXR69683.
- CDP-1,2-dihexadecanoylglycerol + L-serine -> CMP + H+ + phosphatidylserine (dihexadecanoyl, n-C16:0) in the cytosol. Phosphatidylserine syntase (n-C16:0) (EC 2.7.8.8), encoded by SEEM954_RS39925. MetaNetX MNXR69815.
- H+ + phosphatidylserine (dihexadecanoyl, n-C16:0) -> CO2 + phosphatidylethanolamine (dihexadecanoyl, n-C16:0) in the cytosol. Phosphatidylserine decarboxylase (n-C16:0) (EC 4.1.1.65), encoded by SEEM954_RS27500. MetaNetX MNXR69804.
- 1-hexadecanoyl-sn-glycerol 3-phosphate + Palmitoyl-ACP (n-C16:0ACP) -> acyl carrier protein + 1,2-dihexadecanoyl-sn-glycerol 3-phosphate in the cytosol. 1-hexadecanoyl-sn-glycerol 3-phosphate O-acyltransferase (n-C16:0) (EC 2.3.1.51), encoded by SEEM954_RS42060. MetaNetX MNXR81583.
- 1-hexadecanoyl-sn-glycerol 3-phosphate + H2O -> Glycerol 3-phosphate + H+ + Hexadecanoate (n-C16:0) in the cytosol. Lysophospholipase L1 (2-acylglycerophosphotidate, n-C16:0) (EC 3.1.1.5), encoded by SEEM954_RS25620 or WP_000487685.1. MetaNetX MNXR69334.
- Glycerol 3-phosphate + cis-hexadec-9-enoyl-[acyl-carrier protein] (n-C16:1) -> 1-hexadec-9-enoyl-sn-glycerol 3-phosphate + acyl carrier protein in the cytosol. glycerol-3-phosphate acyltransferase (C16:1) (EC 2.3.1.15), encoded by (WP_001272785.1 or SEEM954_RS26820) or (SEEM954_RS22145 and SEEM954_RS32120). MetaNetX MNXR82925.
- 1-hexadec-9-enoyl-sn-glycerol 3-phosphate + cis-hexadec-9-enoyl-[acyl-carrier protein] (n-C16:1) -> acyl carrier protein + 1,2-dihexadec-9-enoyl-sn-glycerol 3-phosphate in the cytosol. 1-hexadec-7-enoyl-sn-glycerol 3-phosphate O-acyltransferase (n-C16:1) (EC 2.3.1.51), encoded by SEEM954_RS42060. MetaNetX MNXR81585.
- CTP + H+ + 1,2-dihexadec-9-enoyl-sn-glycerol 3-phosphate -> CDP-1,2-dihexadec-9-enoylglycerol + Diphosphate in the cytosol. CDP-diacylglycerol synthetase (n-C16:1) (EC 2.7.7.41), encoded by WP_000922425.1 or SEEM954_RS36335. MetaNetX MNXR68652.
- CDP-1,2-dihexadec-9-enoylglycerol + H2O -> CMP + 2 H+ + 1,2-dihexadec-9-enoyl-sn-glycerol 3-phosphate in the cytosol. CDP-Diacylglycerol pyrophostatase (n-C16:1) (EC 3.6.1.26), encoded by SEEM954_RS26095. MetaNetX MNXR68493.
- CDP-1,2-dihexadec-9-enoylglycerol + Glycerol 3-phosphate -> CMP + H+ + Phosphatidylglycerophosphate (dihexadec-9-enoyl, n-C16:1) in the cytosol. Phosphatidylglycerol synthase (n-C16:1) (EC 2.7.8.5), encoded by SEEM954_RS36855 or WP_001160195.1. MetaNetX MNXR69697.
- H2O + Phosphatidylglycerophosphate (dihexadec-9-enoyl, n-C16:1) -> Phosphatidylglycerol (dihexadec-9-enoyl, n-C16:1) + phosphate in the cytosol. phosphatidylglycerol phosphate phosphatase (n-C16:1) (EC 3.1.3.27), encoded by (SEEM954_RS28940 or WP_000154059.1) or (WP_000948651.1 or SEEM954_RS34795). MetaNetX MNXR69685.
- CDP-1,2-dihexadec-9-enoylglycerol + L-serine -> CMP + H+ + phosphatidylserine (dihexadec-9-enoyl, n-C16:1) in the cytosol. Phosphatidylserine syntase (n-C16:1) (EC 2.7.8.8), encoded by SEEM954_RS39925. MetaNetX MNXR69816.
- H+ + phosphatidylserine (dihexadec-9-enoyl, n-C16:1) -> CO2 + phosphatidylethanolamine (dihexadec-9enoyl, n-C16:1) in the cytosol. Phosphatidylserine decarboxylase (n-C16:1) (EC 4.1.1.65), encoded by SEEM954_RS27500. MetaNetX MNXR84036.
- 1-hexadec-9-enoyl-sn-glycerol 3-phosphate + H2O -> Glycerol 3-phosphate + H+ + Hexadecenoate (n-C16:1) in the cytosol. Lysophospholipase L1 (2-acylglycerophosphotidate, n-C16:1) (EC 3.1.1.5), encoded by SEEM954_RS25620 or WP_000487685.1. MetaNetX MNXR80380.
- Glycerol 3-phosphate + Octadecanoyl-ACP (n-C18:0ACP) -> 1-octadecanoyl-sn-glycerol 3-phosphate + acyl carrier protein in the cytosol. glycerol-3-phosphate acyltransferase (C18:0) (EC 2.3.1.15), encoded by (SEEM954_RS26820 or WP_001272785.1) or (SEEM954_RS22145 and SEEM954_RS32120). MetaNetX MNXR82926.
- 1-octadecanoyl-sn-glycerol 3-phosphate + Stearoyl-CoA (n-C18:0CoA) -> CoA + 1,2-dioctadecanoyl-sn-glycerol 3-phosphate in the cytosol. stearoyl-1-acylglycerol-3-phosphate O-acyltransferase (EC 2.3.1.51), encoded by SEEM954_RS42060. MetaNetX MNXR94334.
- CTP + H+ + 1,2-dioctadecanoyl-sn-glycerol 3-phosphate -> CDP-1,2-dioctadecanoylglycerol + Diphosphate in the cytosol. CDP-diacylglycerol synthetase (n-C18:0) (EC 2.7.7.41), encoded by WP_000922425.1 or SEEM954_RS36335. MetaNetX MNXR82154.
- CDP-1,2-dioctadecanoylglycerol + H2O -> CMP + 2 H+ + 1,2-dioctadecanoyl-sn-glycerol 3-phosphate in the cytosol. CDP-Diacylglycerol pyrophostatase (n-C18:0) (EC 3.6.1.26), encoded by SEEM954_RS26095. MetaNetX MNXR81886.
- CDP-1,2-dioctadecanoylglycerol + Glycerol 3-phosphate -> CMP + H+ + Phosphatidylglycerophosphate (dioctadecanoyl, n-C18:0) in the cytosol. Phosphatidylglycerol synthase (n-C18:0) (EC 2.7.8.5), encoded by SEEM954_RS36855 or WP_001160195.1. MetaNetX MNXR69698.
- H2O + Phosphatidylglycerophosphate (dioctadecanoyl, n-C18:0) -> Phosphatidylglycerol (dioctadecanoyl, n-C18:0) + phosphate in the cytosol. phosphatidylglycerol phosphate phosphatase (n-C18:0) (EC 3.1.3.27), encoded by (SEEM954_RS28940 or WP_000154059.1) or (WP_000948651.1 or SEEM954_RS34795). MetaNetX MNXR69686.
- CDP-1,2-dioctadecanoylglycerol + L-serine -> CMP + H+ + phosphatidylserine (dioctadecanoyl, n-C18:0) in the cytosol. Phosphatidylserine syntase (n-C18:0) (EC 2.7.8.8), encoded by SEEM954_RS39925. MetaNetX MNXR69817.
- H+ + phosphatidylserine (dioctadecanoyl, n-C18:0) -> CO2 + phosphatidylethanolamine (dioctadecanoyl, n-C18:0) in the cytosol. Phosphatidylserine decarboxylase (n-C18:0) (EC 4.1.1.65), encoded by SEEM954_RS27500. MetaNetX MNXR69806.
- 1-octadecanoyl-sn-glycerol 3-phosphate + Octadecanoyl-ACP (n-C18:0ACP) -> acyl carrier protein + 1,2-dioctadecanoyl-sn-glycerol 3-phosphate in the cytosol. 1-octadecanoyl-sn-glycerol 3-phosphate O-acyltransferase (n-C18:0) (EC 2.3.1.51), encoded by SEEM954_RS42060. MetaNetX MNXR81586.
- 1-octadecanoyl-sn-glycerol 3-phosphate + H2O -> Glycerol 3-phosphate + H+ + octadecanoate (n-C18:0) in the cytosol. Lysophospholipase L1 (2-acylglycerophosphotidate, n-C18:0) (EC 3.1.1.5), encoded by WP_000487685.1 or SEEM954_RS25620. MetaNetX MNXR69336.
- Glycerol 3-phosphate + cis-octadec-11-enoyl-[acyl-carrier protein] (n-C18:1) -> 1-octadec-11-enoyl-sn-glycerol 3-phosphate + acyl carrier protein in the cytosol. glycerol-3-phosphate acyltransferase (C18:1) (EC 2.3.1.15), encoded by (SEEM954_RS26820 or WP_001272785.1) or (SEEM954_RS32120 and SEEM954_RS22145). MetaNetX MNXR82928.
- 1-octadec-11-enoyl-sn-glycerol 3-phosphate + cis-octadec-11-enoyl-[acyl-carrier protein] (n-C18:1) -> acyl carrier protein + 1,2-dioctadec-11-enoyl-sn-glycerol 3-phosphate in the cytosol. 1-octadec-7-enoyl-sn-glycerol 3-phosphate O-acyltransferase (n-C18:1) (EC 2.3.1.51), encoded by SEEM954_RS42060. MetaNetX MNXR81588.
- CTP + H+ + 1,2-dioctadec-11-enoyl-sn-glycerol 3-phosphate -> CDP-1,2-dioctadec-11-enoylglycerol + Diphosphate in the cytosol. CDP-diacylglycerol synthetase (n-C18:1) (EC 2.7.7.41), encoded by WP_000922425.1 or SEEM954_RS36335. MetaNetX MNXR68654.
- CDP-1,2-dioctadec-11-enoylglycerol + H2O -> CMP + 2 H+ + 1,2-dioctadec-11-enoyl-sn-glycerol 3-phosphate in the cytosol. CDP-Diacylglycerol pyrophostatase (n-C18:1) (EC 3.6.1.26), encoded by SEEM954_RS26095. MetaNetX MNXR68495.
- CDP-1,2-dioctadec-11-enoylglycerol + Glycerol 3-phosphate -> CMP + H+ + Phosphatidylglycerophosphate (dioctadec-11-enoyl, n-C18:1) in the cytosol. Phosphatidylglycerol synthase (n-C18:1) (EC 2.7.8.5), encoded by WP_001160195.1 or SEEM954_RS36855. MetaNetX MNXR69699.
- H2O + Phosphatidylglycerophosphate (dioctadec-11-enoyl, n-C18:1) -> Phosphatidylglycerol (dioctadec-11-enoyl, n-C18:1) + phosphate in the cytosol. phosphatidylglycerol phosphate phosphatase (n-C18:1) (EC 3.1.3.27), encoded by (WP_000154059.1 or SEEM954_RS28940) or (SEEM954_RS34795 or WP_000948651.1). MetaNetX MNXR69687.
- CDP-1,2-dioctadec-11-enoylglycerol + L-serine -> CMP + H+ + phosphatidylserine (dioctadec-11-enoyl, n-C18:1) in the cytosol. Phosphatidylserine syntase (n-C18:1) (EC 2.7.8.8), encoded by SEEM954_RS39925. MetaNetX MNXR69818.
- H+ + phosphatidylserine (dioctadec-11-enoyl, n-C18:1) -> CO2 + phosphatidylethanolamine (dioctadec-11-enoyl, n-C18:1) in the cytosol. Phosphatidylserine decarboxylase (n-C18:1) (EC 4.1.1.65), encoded by SEEM954_RS27500. MetaNetX MNXR69807.
- 1-octadec-11-enoyl-sn-glycerol 3-phosphate + H2O -> Glycerol 3-phosphate + H+ + octadecenoate (n-C18:1) in the cytosol. Lysophospholipase L1 (2-acylglycerophosphotidate, n-C18:1) (EC 3.1.1.5), encoded by WP_000487685.1 or SEEM954_RS25620. MetaNetX MNXR69337.
- fa4coa,Anteiso-C15:0 CoA Anteisopentadecanoyl-CoA + Glycerol 3-phosphate + H+ -> 1-anteisopentadecanoyl-sn-glycerol 3-phosphate (12-methyl-tetradecanoyl, anteiso-C15) + CoA in the cytosol. anteisopentadecanoyl-glycerol-3-phosphate O-acyltransferase (EC 2.3.1.15), encoded by (SEEM954_RS26820 or WP_001272785.1) or (SEEM954_RS32120 and SEEM954_RS22145). MetaNetX MNXR28666.
- 1-anteisopentadecanoyl-sn-glycerol 3-phosphate (12-methyl-tetradecanoyl, anteiso-C15) + fa4coa,Anteiso-C15:0 CoA Anteisopentadecanoyl-CoA -> CoA + H+ + 1,2-dianteisopentadecanoyl-sn-glycerol 3-phosphate (12-methyl-tetradecanoyl, anteiso-C15) in the cytosol. anteisopentadecanoyl-1-acylglycerol-3-phosphate O-acyltransferase (EC 2.3.1.51), encoded by SEEM954_RS42060. MetaNetX MNXR28675.
- CTP + H+ + 1,2-dianteisopentadecanoyl-sn-glycerol 3-phosphate (12-methyl-tetradecanoyl, anteiso-C15) -> CDP-1,2-dianteisopentadecanoylglycerol (12-methyl-tetradecanoyl, anteiso-C15) + Diphosphate in the cytosol. anteisopentadecanoyl-phosphatidate cytidylyltransferase (EC 2.7.7.41), encoded by SEEM954_RS36335 or WP_000922425.1. MetaNetX MNXR80505.
- CDP-1,2-dianteisopentadecanoylglycerol (12-methyl-tetradecanoyl, anteiso-C15) + Glycerol 3-phosphate -> CMP + H+ + Phosphatidylglycerophosphate (12-methyl-tetradecanoyl, anteiso-C15) in the cytosol. anteisopentadecanoyl-CDPdiacylglycerolsn-glycerol-3-phosphate 3-phosphatidyltransferase (EC 2.7.8.5), encoded by SEEM954_RS36855 or WP_001160195.1. MetaNetX MNXR28720.
- H2O + Phosphatidylglycerophosphate (12-methyl-tetradecanoyl, anteiso-C15) -> Phosphatidylglycerol (12-methyl-tetradecanoyl, anteiso-C15) + phosphate in the cytosol. anteisopentadecanoyl-Phosphatidylglycerophosphate phosphohydrolase (EC 3.1.3.27), encoded by (SEEM954_RS28940 or WP_000154059.1) or (SEEM954_RS34795 or WP_000948651.1). MetaNetX MNXR28726.
- CDP-1,2-dianteisopentadecanoylglycerol (12-methyl-tetradecanoyl, anteiso-C15) + L-serine -> CMP + H+ + Phosphatidylserine (12-methyl-tetradecanoyl, anteiso-C15) in the cytosol. anteisopentadecanoyl-CDPdiacylglycerol-serine O-phosphatidyltransferase (EC 2.7.8.8), encoded by SEEM954_RS39925. MetaNetX MNXR28687.
- H+ + Phosphatidylserine (12-methyl-tetradecanoyl, anteiso-C15) -> CO2 + Phosphatidylethanolamine (12-methyl-tetradecanoyl, anteiso-C15) in the cytosol. anteisopentadecanoyl-phosphatidylserine decarboxylase (EC 4.1.1.65), encoded by SEEM954_RS27500. MetaNetX MNXR28693.
- fa12coa,Anteiso-C17:0 CoA Anteisoheptadecanoyl-CoA + Glycerol 3-phosphate -> 1-anteisoheptadecanoyl-sn-glycerol 3-phosphate (14-methyl-hexadecanoyl, anteiso-C17) + CoA in the cytosol. anteisoheptadecanoyl-glycerol-3-phosphate O-acyltransferase (EC 2.3.1.15), encoded by (SEEM954_RS26820 or WP_001272785.1) or (SEEM954_RS32120 and SEEM954_RS22145). MetaNetX MNXR28663.
- 1-anteisoheptadecanoyl-sn-glycerol 3-phosphate (14-methyl-hexadecanoyl, anteiso-C17) + fa12coa,Anteiso-C17:0 CoA Anteisoheptadecanoyl-CoA -> CoA + 1,2-dianteisoheptadecanoyl-sn-glycerol 3-phosphate (14-methyl-hexadecanoyl, anteiso-C17) in the cytosol. anteisoheptadecanoyl-1-acylglycerol-3-phosphate O-acyltransferase (EC 2.3.1.51), encoded by SEEM954_RS42060. MetaNetX MNXR28671.
- CTP + H+ + 1,2-dianteisoheptadecanoyl-sn-glycerol 3-phosphate (14-methyl-hexadecanoyl, anteiso-C17) -> CDP-1,2-dianteisoheptadecanoylglycerol (14-methyl-hexadecanoyl, anteiso-C17) + Diphosphate in the cytosol. anteisoheptadecanoyl-phosphatidate cytidylyltransferase (EC 2.7.7.41), encoded by WP_000922425.1 or SEEM954_RS36335. MetaNetX MNXR80502.
- CDP-1,2-dianteisoheptadecanoylglycerol (14-methyl-hexadecanoyl, anteiso-C17) + Glycerol 3-phosphate -> CMP + H+ + Phosphatidylglycerophosphate (14-methyl-hexadecanoyl, anteiso-C17) in the cytosol. anteisoheptadecanoyl-CDPdiacylglycerolsn-glycerol-3-phosphate 3-phosphatidyltransferase (EC 2.7.8.5), encoded by WP_001160195.1 or SEEM954_RS36855. MetaNetX MNXR28717.
- H2O + Phosphatidylglycerophosphate (14-methyl-hexadecanoyl, anteiso-C17) -> Phosphatidylglycerol (14-methyl-hexadecanoyl, anteiso-C17) + phosphate in the cytosol. anteisoheptadecanoyl-Phosphatidylglycerophosphate phosphohydrolase (EC 3.1.3.27), encoded by (WP_000154059.1 or SEEM954_RS28940) or (SEEM954_RS34795 or WP_000948651.1). MetaNetX MNXR28723.
- CDP-1,2-dianteisoheptadecanoylglycerol (14-methyl-hexadecanoyl, anteiso-C17) + L-serine -> CMP + H+ + Phosphatidylserine (14-methyl-hexadecanoyl, anteiso-C17) in the cytosol. anteisoheptadecanoyl-CDPdiacylglycerol-serine O-phosphatidyltransferase (EC 2.7.8.8), encoded by SEEM954_RS39925. MetaNetX MNXR28684.